# Cardiolipin Biosynthesis CL(i-14:0/i-13:0/i-14:0/a-17:0) (SMP0062116, PW063068)

Organism: Homo sapiens
Category: Disease

## Summary
Cardiolipin (CL) is an important component of the inner mitochondrial membrane where it constitutes about 20% of the total lipid composition. It is essential for the optimal function of numerous enzymes that are involved in mitochondrial energy metabolism. (Wikipedia) Cardiolipin biosynthesis occurs mainly in the mitochondria, but there also exists an alternative synthesis route for CDP-diacylglycerol that takes place in the endoplasmic reticulum. This second route may supplement this pathway. All membrane-localized enzymes are coloured dark green in the image. First, dihydroxyacetone phosphate (or glycerone phosphate) from glycolysis is used by the cytosolic enzyme glycerol-3-phosphate dehydrogenase [NAD(+)] to synthesize sn-glycerol 3-phosphate. Second, the mitochondrial outer membrane enzyme glycerol-3-phosphate acyltransferase esterifies an acyl-group to the sn-1 position of sn-glycerol 3-phosphate to form 1-acyl-sn-glycerol 3-phosphate (lysophosphatidic acid or LPA). Third, the enzyme 1-acyl-sn-glycerol-3-phosphate acyltransferase converts LPA into phosphatidic acid (PA or 1,2-diacyl-sn-glycerol 3-phosphate) by esterifying an acyl-group to the sn-2 position of the glycerol backbone. PA is then transferred to the inner mitochondrial membrane to continue cardiolipin synthesis. Fourth, magnesium-dependent phosphatidate cytidylyltransferase catalyzes the conversion of PA into CDP-diacylglycerol. Fifth, CDP-diacylglycerol--glycerol-3-phosphate 3-phosphatidyltransferase synthesizes phosphatidylglycerophosphate (PGP). Sixth, phosphatidylglycerophosphatase and protein-tyrosine phosphatase dephosphorylates PGP to form phosphatidylglycerol (PG). Last, cardiolipin synthase catalyzes the synthesis of cardiolipin by transferring a phosphatidyl group from a second CDP-diacylglycerol to PG. It requires a divalent metal cation cofactor. Newly synthesized cardiolipins undergo remodeling, a process carried out by the enzyme tafazzin. A mutated tafazzin gene disrupts this post-synthetic remodeling and causes Barth syndrome (BTHS), an X-linked human disease (PMID: 16973164). BTHS patients seem to lack acyl specificity and consequently, many potential cardiolipin species can exist (PMID: 16226238).

## Proteins
Phosphatidate cytidylyltransferase 2 (CDS2, O95674); Cardiolipin synthase (CRLS1, Q9UJA2); CDP-diacylglycerol--glycerol-3-phosphate 3-phosphatidyltransferase, mitochondrial (PGS1, Q32NB8); Glycerol-3-phosphate acyltransferase 1, mitochondrial (GPAM, Q9HCL2); Glycerol-3-phosphate dehydrogenase [NAD(+)], cytoplasmic (GPD1, P21695); Phosphatidylglycerophosphatase and protein-tyrosine phosphatase 1 (PTPMT1, Q8WUK0); 1-acyl-sn-glycerol-3-phosphate acyltransferase epsilon (AGPAT5, Q9NUQ2)

## Metabolites
CDP-DG(i-14:0/a-17:0); CDP-DG(i-14:0/i-13:0); CL(i-14:0/i-13:0/i-14:0/a-17:0); Coenzyme A; Cytidine monophosphate; Cytidine triphosphate; Dihydroxyacetone phosphate; Glycerol 3-phosphate; Hydrogen Ion; Isotetradecanoyl-CoA; Isotridecanoyl-CoA; LPA(i-14:0/0:0); NAD; NADH; PA(i-14:0/i-13:0); PG(i-14:0/i-13:0); PGP(i-14:0/i-13:0); Phosphate; Pyrophosphate; Water

## Reactions
1. NADH + Dihydroxyacetone phosphate + Hydrogen Ion => NAD + Glycerol 3-phosphate; enzyme: Glycerol-3-phosphate dehydrogenase [NAD(+)], cytoplasmic (GPD1)
2. Isotetradecanoyl-CoA + Glycerol 3-phosphate => Coenzyme A + LPA(i-14:0/0:0); enzyme: Glycerol-3-phosphate acyltransferase 1, mitochondrial (GPAM)
3. LPA(i-14:0/0:0) + Isotridecanoyl-CoA => PA(i-14:0/i-13:0) + Coenzyme A; enzyme: 1-acyl-sn-glycerol-3-phosphate acyltransferase epsilon (AGPAT5)
4. PA(i-14:0/i-13:0) + Cytidine triphosphate => CDP-DG(i-14:0/i-13:0) + Pyrophosphate; enzyme: Phosphatidate cytidylyltransferase 2 (CDS2); EC 2.7.7.41
5. CDP-DG(i-14:0/i-13:0) + Glycerol 3-phosphate => Cytidine monophosphate + PGP(i-14:0/i-13:0); enzyme: CDP-diacylglycerol--glycerol-3-phosphate 3-phosphatidyltransferase, mitochondrial (PGS1); EC 2.7.8.5
6. Water + PGP(i-14:0/i-13:0) => PG(i-14:0/i-13:0) + Phosphate; enzyme: Phosphatidylglycerophosphatase and protein-tyrosine phosphatase 1 (PTPMT1)
7. PG(i-14:0/i-13:0) + CDP-DG(i-14:0/a-17:0) => Cytidine monophosphate + CL(i-14:0/i-13:0/i-14:0/a-17:0); enzyme: Cardiolipin synthase (CRLS1)

## Linked pathways
Glycolysis via Dihydroxyacetone phosphate

## References
PMID 16678169, PMID 21173190, PMID 22409430, PMID 18238778, PMID 16460752, PMID 24549054, PMID 7772607, PMID 14702039, PMID 17974005